2014_11_19_rxns_removed (marichards/methanococcus), a genome-scale metabolic model of an organism or community that the file does not name: subsystems with one or two reactions
The model file names no subsystems; reactions are grouped by the subsystem or pathway that their identifiers have in BiGG, VMH, KEGG or MetaCyc, so a group may be only a fragment of its pathway.

Benzoate degradation
- H + 4-Carboxymuconolactone => 3-oxoadipate-enol-lactone + CO2 in the cytosol. 4-Carboxymuconolactone carboxy-lyase (EC 4.1.1.44), encoded by mmp0807 or mmp0486.

Lysine degradation
- L-Lysine <=> L-beta-Lysine in the cytosol. L-Lysine 2,3-aminomutase (EC 5.4.3.2), encoded by mmp0861.

Selenocompound metabolism
- H2O + ATP + Selenide <=> 2 H + Phosphate + AMP + Selenophosphate in the cytosol. ATP:selenide, water phosphotransferase (EC 2.7.9.3), encoded by mmp1723.

superpathway of chorismate metabolism
- H2O + GTP => H + Formate + 7_8-Dihydroneopterin_3'-triphosphate in the cytosol. GTP 7,8-8,9-dihydrolase (EC 3.5.4.16), encoded by mmp0034.
- H + Farnesylfarnesylgeraniol + 1-4-Dihydroxy-2-naphthoate => CO2 + PPi + 2-Demethylmenaquinol_8 in the cytosol. 1,4-dihydroxy-2-naphthoate octaprenyltransferase (EC 2.5.1.74), no gene assigned.

D-Alanine metabolism
- L-Alanine <=> D-Alanine in the cytosol. L-Alanine racemase (EC 5.1.1.1), encoded by mmp1512.
- ATP + 2 D-Alanine => H + Phosphate + ADP + Ala-Ala in the cytosol. D-AlanineD-Alanine ligase (ADP-forming) (EC 6.3.2.4), no gene assigned.

Vitamin B6 metabolism
- H2O + 4-Phosphonooxy-threonine => H + Phosphate + 4-Hydroxy-L-threonine in the cytosol. O-Phospho-4-hydroxy-L-threonine phospho-lyase (adding water) (EC 4.2.3.1), encoded by mmp0135.
- L-Glutamine + Glyceraldehyde3-phosphate + D-Ribulose5-phosphate => 2 H + 3 H2O + Phosphate + L-Glutamate + Pyridoxal_phosphate in the cytosol. rxn05144, encoded by mmp0103 or mmp1656.

Glycerolipid metabolism
- NAD + Glycerol <=> H + NADH + D-Glyceraldehyde in the cytosol. Glycerol:NAD+ oxidoreductase (EC 1.1.1.1, 1.1.1.2, 1.1.1.21, 1.1.1.72), encoded by mmp0802.
- ATP + Glycerol => ADP + Glycerol-3-phosphate in the cytosol. ATP:glycerol 3-phosphotransferase (EC 2.7.1.30), no gene assigned.

Butanoate metabolism
- H + CoA + ATP + Acetoacetate => PPi + AMP + Acetoacetyl-CoA in the cytosol. Acetoacetate:CoA ligase (AMP-forming) (EC 6.2.1.16), encoded by mmp0566.

Glyoxylate and dicarboxylate metabolism
- Formate + NAD => CO2 + NADH in the cytosol. Formate F420 oxidoreductase (EC 1.2.1.2), encoded by (mmp0138 and mmp0139) or (mmp1297 and mmp1298).
- Tartrate => H2O + Oxaloacetate in the cytosol. R-Tartrate hydro-lyase (EC 4.2.1.32, 4.2.1.81), encoded by mmp1548 or mmp0130.

Nitrogen metabolism
- 16 H2O + 16 ATP + 4 Reducedferredoxin + N2 => 6 H + 16 Phosphate + 16 ADP + 2 NH3 + 4 Oxidizedferredoxin + H2 in the cytosol. reduced ferredoxin:dinitrogen oxidoreductase (ATP-hydrolysing) (EC 1.18.6.1), encoded by mmp0853 and mmp0856 and mmp0857 and mmp0858 and mmp0859 and mmp0860.
- CO2 + H2O => H + H2CO3 in the cytosol. Carbonic acid hydro-lyase (EC 4.2.1.1), encoded by mmp1299 or mmp0049.

Carbon fixation in photosynthetic organisms
- D-fructose-6-phosphate + Glyceraldehyde3-phosphate <=> D-Xylulose5-phosphate + D-Erythrose4-phosphate in the cytosol. D-Fructose 6-phosphate:D-glyceraldehyde-3-phosphate glycolaldehyde (EC 2.2.1.1), encoded by mmp1113 or mmp1115.

long-chain fatty acid activation
- H + CoA + ATP + Octadecanoate (n-C18:0) => PPi + AMP + Stearyl CoA n C180CoA C39H66N7O17P3S in the cytosol. fatty-acid--CoA ligase (octadecanoate) (EC 6.2.1.3), encoded by mmp0566.
- H + CoA + ATP + Myristic_acid => PPi + AMP + Myristoyl-CoA in the cytosol. fatty-acid--CoA ligase (tetradecanoate) (EC 6.2.1.3), encoded by mmp0566.

Pentose and glucuronate interconversions
- UTP + Glucose-1-phosphate <=> PPi + UDP-glucose in the cytosol. UTP:alpha-D-glucose-1-phosphate uridylyltransferase (EC 2.7.7.9), encoded by mmp1091.
- H2O + 2 NAD + UDP-glucose <=> 3 H + 2 NADH + UDPglucuronate in the cytosol. UDPglucose:NAD+ oxidoreductase (EC 1.1.1.22), encoded by mmp0706.

superpathway of purine nucleotides de novo biosynthesis II
- Formate + ATP + GAR => H + Phosphate + ADP + N-Formyl-GAR in the cytosol. glycinamide ribonucleotide transformylase (EC 2.1.2.-), encoded by mmp0123.

superpathway of histidine, purine, and pyrimidine biosynthesis
- Ubiquinone-8 + S-Dihydroorotate => Ubiquinol-8 + Orotate in the cytosol. dihydoorotic acid dehydrogenase (quinone8) (EC 1.3.3.1), encoded by mmp0439 and mmp0919.

Fructose and mannose metabolism
- L-Fuculose1-phosphate <=> Glycerone-phosphate + L-Lactaldehyde in the cytosol. L-Fuculose-1-phosphate lactaldehyde-lyase (EC 4.1.2.17), encoded by mmp1187.
- D-mannose-6-phosphate <=> D-Mannose1-phosphate in the cytosol. D-Mannose 6-phosphate 1,6-phosphomutase (EC 5.4.2.8), encoded by mmp1372 or mmp1077.

Fatty acid biosynthesis
- H + CoA + ATP + Palmitate => PPi + AMP + Palmitoyl-CoA in the cytosol. Palmitate:CoA ligase (AMP-forming) (EC 6.2.1.3), encoded by mmp0566.
- CO2 + CoA + Acetoacetyl-ACP => H + Acetyl-CoA + Malonyl-acyl-carrierprotein- in the cytosol. beta-ketoacyl-ACP synthase (2) (EC 2.3.1.180), encoded by mmp1211.

Synthesis and degradation of ketone bodies
- Acetyl-CoA + H2O + Acetoacetyl-CoA => H + CoA + HMG-CoA in the cytosol. (S)-3-Hydroxy-3-methylglutaryl-CoA acetoacetyl-CoA-lyase (EC 2.3.3.10, 4.1.3.5), encoded by mmp1211.

Galactose metabolism
- UDP-glucose <=> UDP-galactose in the cytosol. UDPglucose 4-epimerase (EC 5.1.3.2), encoded by mmp1090.

Phenylalanine metabolism
- 2-Oxoglutarate + L-Phenylalanine <=> L-Glutamate + Phenylpyruvate in the cytosol. L-Phenylalanine:2-oxoglutarate aminotransferase (EC 2.6.1.1, 2.6.1.9, 2.6.1.5, 2.6.1.57, 2.6.1.58), encoded by mmp1072 or (mmp1216 and mmp1527).
- CoA + NAD + Acetaldehyde <=> H + Acetyl-CoA + NADH in the cytosol. acetaldehyde:NAD+ oxidoreductase (CoA-acetylating) (EC 1.2.1.10), encoded by mmp1423.

Polyketide sugar unit biosynthesis
- 2-Oxoglutarate + dTDP-4-amino-4_6-dideoxy-D-glucose <=> L-Glutamate + dTDP-4-oxo-6-deoxy-D-glucose in the cytosol. dTDP-4-amino-4,6-dideoxy-D-glucose:2-oxoglutarate aminotransferase (EC 2.6.1.33), encoded by mmp0351.

aerobic respiration I (cytochrome c)
- Succinate + Ubiquinone-8 <=> Fumarate + Ubiquinol-8 in the cytosol. succinate dehydrogenase (irreversible) (EC 1.3.99.1), encoded by (mmp1277 and mmp1067) or mmp1277.

enterobacterial common antigen biosynthesis
- UDP-N-acetylglucosamine + Undecaprenylphosphate <=> UMP + Undecaprenyl_diphospho_N-acetyl-glucosamine in the cytosol. UDP-N-acetylglucosamine:undecaprenylphosphate N-acetylglucosamine -1-phosphate transferase (EC 2.7.8.33), encoded by mmp1423.

rubber biosynthesis
- Isopentenyldiphosphate + Farnesyldiphosphate => PPi + trans_trans_cis-Geranylgeranyl_diphosphate in the cytosol. Farnesyl diphosphate:Isopentenyl diphosphate farnesyl transferase (EC 2.5.1.-), encoded by mmp1345.

Carbon fixation pathways in prokaryotes
- Fumarate + FADH2 => Succinate + FAD in the cytosol. Succinate:(acceptor) oxidoreductase (EC 1.3.99.1), encoded by mmp1277 and mmp1067.

(aminomethyl)phosphonate degradation
- H2O + PPi => 2 H + 2 Phosphate in the cytosol. Pyrophosphate phosphohydrolase (EC 3.6.1.1), encoded by mmp0219.

Sulfur metabolism
- 4 H + Sulfite + 3 NADPH => 3 H2O + 3 NADP + H2S in the cytosol. hydrogen-sulfide:NADP+ oxidoreductase (EC 1.8.1.2, 1.8.2.2), encoded by mmp0078.

heptadecane biosynthesis
- H + ATP + Octadecanoate (n-C18:0) + ACP => PPi + AMP + Octadecanoyl-ACP in the cytosol. acyl-[acyl-carrier-protein] synthetase  (n-C18:0) (EC 6.2.1.20), no gene assigned.

L-lysine biosynthesis I
- L-Aspartate4-semialdehyde + Pyruvate => H + 2 H2O + Dihydrodipicolinate in the cytosol. L-Aspartate-4-semialdehyde hydro-lyase (adding pyruvate and (EC 4.2.1.52), encoded by mmp0576.

L-isoleucine degradation I
- CoA + NAD + 3MOP => CO2 + NADH + 2-Methylbutyryl-CoA in the cytosol. (S)-3-methyl-2-oxopentanoate:NAD+ 2-oxidoreductase (EC 1.2.1.25), encoded by mmp1259.

L-leucine degradation I
- CoA + NAD + 4MOP => CO2 + NADH + Isovaleryl-CoA in the cytosol. 4-Methyl-2-oxopentanoate:NAD+ oxidoreductase (EC 1.2.1.25), no gene assigned.

Lipid A-core biosynthesis (E. coli K-12)
- ADP-L-glycero-D-manno-heptose + kdo2-lipid_a => ADP + heptosyl-kdo2-lipidA in the cytosol. heptosyltransferase I (LPS core synthesis) (EC 2.4.1.-), no gene assigned.
- ADP-L-glycero-D-manno-heptose + heptosyl-kdo2-lipidA => ADP + heptosyl-heptosyl-kdo2-lipidA in the cytosol. heptosyltransferase II (LPS core synthesis) (EC 2.4.1.-), no gene assigned.

Glycerophospholipid metabolism
- H + NADH + Glycerone-phosphate => NAD + Glycerol-3-phosphate in the cytosol. sn-Glycerol-3-phosphate:NAD+ 2-oxidoreductase (EC 1.1.1.8, 1.1.1.94, 1.1.1.261), no gene assigned.

superpathway of (Kdo)2-lipid A biosynthesis
- D-Ribulose5-phosphate => D-Arabinose5-phosphate in the cytosol. D-Arabinose-5-phosphate ketol-isomerase (EC 5.3.1.13), encoded by mmp1016.

beta-Alanine metabolism
- H + L-Aspartate => CO2 + beta-Alanine in the cytosol. L-Aspartate 1-carboxy-lyase (EC 4.1.1.11, 4.1.1.15), no gene assigned.
- ATP + Pantoate + beta-Alanine => PPi + AMP + PAN in the cytosol. (R)-Pantoate:beta-alanine ligase (AMP-forming) (EC 6.3.2.1), encoded by mmp0087.

ophiobolin F biosynthesis
- Isopentenyldiphosphate + Geranylgeranyl_diphosphate => PPi + All trans Pentaprenyl diphosphate C25H41O7P2 in the cytosol. GGTT (EC 2.5.1.81), encoded by mmp0045.

Fatty Acid Degradation
- 2 Acetyl-CoA => CoA + Acetoacetyl-CoA in the cytosol. Acetyl-CoA:acetyl-CoA C-acetyltransferase (EC 2.3.1.16, 2.3.1.9), encoded by mmp1212.

Exchange
- 0.246697 L-Arginine + 0.00309647 CoA + 0.127801 L-Methionine + 35.5403 H2O + 0.427934 L-Alanine + 0.211073 L-Threonine + 0.00309647 NADP + 0.00309647 Mg + 0.00309647 Menaquinone_8 + 0.00309647 NAD + 0.00309647 Riboflavin + 40.1102 ATP + 0.200831 L-Aspartate + 0.50987 Glycine + 0.285438 L-Lysine + 0.179456 L-Serine + 0.00309647 Siroheme + 0.00309647 Fe2 + 0.0841036 CTP + 0.135407 GTP + 0.00309647 Putrescine + 0.00309647 Spermidine + 0.219088 L-Glutamate + 0.219088 L-Glutamine + 0.0214393 dATP + 0.0761465 L-Cysteine + 0.0214393 TTP + 0.375389 L-Leucine + 0.00309647 K + 0.00309647 S-Adenosyl-L-methionine + Protein_biosynthesis + 0.0908319 UTP + 0.120677 L-Tyrosine + DNA_replication + 0.00309647 Co2 + 0.200831 L-Asparagine + 0.00309647 FAD + 0.00309647 Ubiquinone-8 + 0.0250106 Bactoprenyl_diphosphate + 0.0472019 L-Tryptophan + 0.0106076 dCTP + 0.00309647 Pyridoxal_phosphate + 0.184355 L-Proline + 0.00309647 TPP + RNA_transcription + 0.241799 L-Isoleucine + 0.154519 L-Phenylalanine + 0.0106076 dGTP + 0.0792636 L-Histidine + 0.00309647 Cl- + 0.352233 L-Valine + 0.00309647 Sulfate + 0.00309647 2-Demethylmenaquinone_8 + 0.00309647 fe3 + 0.0250106 Peptidoglycan_polymer_n_subunits + 0.010648 Isoheptadecanoylcardiolipin_B._subtilis + 0.010648 Stearoylcardiolipin_B._subtilis + 0.010648 Diisoheptadecanoylphosphatidylethanolamine + 0.010648 Diisoheptadecanoylphosphatidylglycerol + 0.00309647 GSH + 0.010648 Dianteisoheptadecanoylphosphatidylethanolamine + 0.00309647 Ca2 + 0.010648 Dianteisoheptadecanoylphosphatidylglycerol + 0.00309647 5-Methyltetrahydrofolate + 0.00309647 Tetrahydrofolate + 0.0250106 core_oligosaccharide_lipid_A + 0.010648 Phosphatidylglycerol_dioctadecanoyl + 0.00309647 Calomide + 0.010648 Anteisoheptadecanoylcardiolipin_B._subtilis + 0.00309647 ACP + 0.010648 phosphatidylethanolamine_dioctadecanoyl + 0.00309647 10-Formyltetrahydrofolate + 0.00309647 Heme => 40 H + 39.9969 Phosphate + 40 ADP + 0.484612 PPi + 0.00309647 Dimethylbenzimidazole + 0.00309647 apo-ACP + Biomass + 0.0250106 Peptidoglycan_polymer_n-1_subunits + 0.00309647 Cobinamide in the cytosol. GramNegativeBiomass auto biomass, no gene assigned.

glycolysis V (Pyrococcus)
- ADP + (2R,3S,4R,5R)-2,3,4,5,6-pentahydroxyhexanal <=> D-glucose-6-phosphate + AMP in the cytosol. ADP:D-glucose 6-phosphotransferase (EC 2.7.1.147), encoded by mmp1296.

mixed acid fermentation
- H + Formate => CO2 + H2 in the cytosol. Formate-hydrogen lyase, encoded by mmp1298.

superpathway of branched chain amino acid biosynthesis
- H + NADPH + 2-Aceto-2-hydroxybutanoate <=> NADP + 2_3-Dihydroxy-3-methylvalerate in the cytosol. ketol-acid reductoisomerase (2-Acetolactate) (EC 1.1.1.86), encoded by mmp0654.

Transport, extracellular
- H [cytosol] + Phosphate [cytosol] + ADP [cytosol] + 4 Na [extracellular space] <=> H2O [cytosol] + ATP [cytosol] + 4 Na [cytosol]. ATP synthase:Sodium utilizing (EC 3.6.1.15, 3.6.1.3, 3.6.1.5), encoded by mmp1038 and mmp1039 and mmp1040 and mmp1041 and mmp1042 and mmp1043 and mmp1044 and mmp1045 and mmp1046.